Tetrahydrobiopterin metabolism in Streptococcus agalactiae GB00891
Subsystem of AGORA2 Streptococcus agalactiae GB00891, a genome-scale metabolic model of Streptococcus agalactiae GB00891, version 2.01. It holds 4 reactions and 4 genes.

reaction | equation | compartment | EC | gene rule | PMID
GTPCI: GTP Cyclohydrolase I | GTP + H2O → 7,8-dihydroneopterin 3-triphosphate(4-) + Formate + H+ | cytosol | 3.5.4.16 | 1154938.3.1750_1.peg | -
THBPT4ACAMDASE: Tetrahydrobiopterin-4A-Carbinolamine Dehydratase | 4a-hydroxytetrahydrobiopterin → 6,7-dihydrobiopterin + H2O | cytosol | - | WP_000403410.1 | -
DHPR: 6, 7-Dihydropteridine Reductase | 6,7-dihydrobiopterin + H+ + NADH → NAD+ + 5,6,7,8-tetrahydrobiopterin | cytosol | 1.5.1.34 | SAG0347_RS111600 or SAG0347_RS118355 | -
r0398: NADPH:6, 7-Dihydropteridine Oxidoreductase Ec:1.5.1.34 | 6,7-dihydrobiopterin + H+ + NADPH → NADP+ + 5,6,7,8-tetrahydrobiopterin | cytosol | - | SAG0347_RS111600 or SAG0347_RS118355 | -